Citrate cycle (TCA cycle) - Pseudomonas sp. J380
KEGG pathway pssj00020
Organism: Pseudomonas sp. J380
Projected from a reference pathway through KEGG orthologs, so not all of it need apply to this organism.
Only part of this genome's gene assignments is listed here.
Class: Metabolism > Carbohydrate metabolism

[Reactions]
* Enzyme N6-(dihydrolipoyl)lysine <=> Enzyme N6-(lipoyl)lysine. Enzyme N6-(dihydrolipoyl)lysine + NAD+ <=> Enzyme N6-(lipoyl)lysine + NADH + H+ (R07618, EC 1.8.1.4). Catalysed by dihydrolipoyl dehydrogenase: lpdA (FXO12_01515), lpdA (FXO12_08690).
* Succinyl-CoA <=> Succinate. ATP + Succinate + CoA <=> ADP + Orthophosphate + Succinyl-CoA (R00405, EC 6.2.1.5). Catalysed by succinyl-CoA synthetase alpha subunit: sucD (FXO12_08680); succinyl-CoA synthetase beta subunit: sucC (FXO12_08685).
